Nitrogen metabolism in an organism or community that the file does not name
Subsystem of Model Exported from COBRA Toolbox (emilpaulitz/PCM), a genome-scale metabolic model of an organism or community that the file does not name. It holds 8 reactions and 10 genes.

- alpha-Ketoglutarate, 2-Oxoglutarate + Glutamine + 2 H+, proton + 2 Reduced ferredoxin → 2 Glutamate + 2 Oxidized ferredoxin in the chloroplast. L-glutamate:ferredoxin oxidoreductase (transaminating) (EC 1.4.7.1), encoded by LOC107809098 or LOC107822887 or lcl_NW_015832596.1_prot_XP_016504957.1_18343 or lcl_NW_015947509.1_prot_XP_016489179.1_79731.
- H2O, water + NAD+ + Glutamate ⇌ NADH + Ammonia + alpha-Ketoglutarate, 2-Oxoglutarate + H+, proton in the chloroplast. L-glutamate:NAD+ oxidoreductase (deaminating) (EC 1.4.1.14, 1.4.1.2, 1.4.1.3), encoded by lcl_NW_015832596.1_prot_XP_016504957.1_18343 or lcl_NW_015947509.1_prot_XP_016489179.1_79731. Imported from aragem model, gpr from Uniprot
- NADH + alpha-Ketoglutarate, 2-Oxoglutarate + Glutamine + H+, proton → NAD+ + 2 Glutamate in the chloroplast. L-glutamate:NAD+ oxidoreductase (transaminating) (EC 1.4.1.14), encoded by lcl_NW_015832596.1_prot_XP_016504957.1_18343 or lcl_NW_015947509.1_prot_XP_016489179.1_79731.
- NADPH + alpha-Ketoglutarate, 2-Oxoglutarate + Glutamine + H+, proton → NADP+ + 2 Glutamate in the chloroplast. L-glutamate:NADP+ oxidoreductase (transaminating) (EC 1.4.1.13), encoded by lcl_NW_015832596.1_prot_XP_016504957.1_18343 or lcl_NW_015947509.1_prot_XP_016489179.1_79731.
- Adenosine 5-triphosphate + Carbamate ⇌ Adenosine 5-diphosphate + H+, proton + Carbamoyl phosphate in the chloroplast. ATP:carbamate phosphotransferase (EC 6.3.5.5), encoded by LOC107778194 or lcl_NW_015833728.1_prot_XP_016505383.1_18728 or lcl_NW_015912380.1_prot_XP_016462461.1_55690.
- H+, proton + Bicarbonate ⇌ H2O, water + CO2, carbon dioxide in the chloroplast. carbonate hydro-lyase (carbon-dioxide-forming) (EC 4.2.1.1), encoded by LOC107768773 or LOC107822687.
- H2O, water + 2 Adenosine 5-triphosphate + CO2, carbon dioxide + Ammonia → 2 Adenosine 5-diphosphate + Orthophosphate + 3 H+, proton + Carbamoyl phosphate in the chloroplast. carbon-dioxide:ammonia ligase (ADP-forming,carbamate-phosphorylating) (EC 6.3.4.16), encoded by lcl_NW_015833728.1_prot_XP_016505383.1_18728 or lcl_NW_015912380.1_prot_XP_016462461.1_55690. Imported from aragem model, gpr from Uniprot
- H+, proton + Bicarbonate + Cyanate → CO2, carbon dioxide + Carbamate in the chloroplast. carbamate hydro-lyase; (EC 4.2.1.104), encoded by Potri.010G068200. Evidence and GPR from Uniprot or BRENDA